output_orthofinder_from_IAI1 (PaulineGHG/aucomana): L-Ndelta-acetylornithine biosynthesis
Organism: an organism or community that the file does not name
3 reactions and 3 genes.

reaction | equation | compartment | EC | gene rule | PMID
GLUTKIN-RXN: gamma-glutamate kinase | L-glutamate + ATP → γ-L-glutamyl 5-phosphate + ADP | cytosol | - | CP000802_1_0270 | -
GLUTSEMIALDEHYDROG-RXN: gamma-glutamylphosphate reductase | γ-L-glutamyl 5-phosphate + NADPH + H+ → NADP+ + L-glutamate-5-semialdehyde + phosphate | cytosol | - | CP000802_1_0271 | -
RXN-14903: fused DNA-binding transcriptional regulator; proline dehydrogenase; pyrroline-5-carboxylate dehydrogenase | an electron-transfer quinone + L-proline → an electron-transfer quinol + H+ + (S)-1-pyrroline-5-carboxylate | cytosol | - | CP000802_1_1124 | -

Genes: CP000802_1_0270, CP000802_1_0271, CP000802_1_1124